AGORA2 Bacillus cereus B5 2: Zeatin biosynthesis
Organism: Bacillus cereus B5 2
3 reactions and 3 genes.

reaction | equation | compartment | EC | gene rule | PMID
2IPDPIPT: 2-Isopentenyl-diphosphate:ATP delta2-isopentenyltransferase | ATP + Dimethylallyl diphosphate + proton <=> Isopentenyladenosine-5-triphosphate + Diphosphate | cytosol | - | WP_016085292.1 or KQ3_RS26595 | -
IPDPIPT: 2-Isopentenyl-diphosphate:ADP delta2-isopentenyltransferase | ADP + Dimethylallyl diphosphate + proton <=> Isopnetenyladenosine-5-diphosphate + Diphosphate | cytosol | - | KQ3_RS26595 or WP_016085292.1 | -
THZT: Thiazole tautomerase (TenI) | 2-[(2R,5Z)-2-Carboxy-4-methylthiazol-5(2H)-ylidene]ethyl phosphate <=> 4-Methyl-5-[2-(phosphonooxy)ethyl]-1,3-thiazole-2-carboxylate | cytosol | - | 1085389.3.1167_3.peg | -

Genes: WP_016085292.1, KQ3_RS26595, 1085389.3.1167_3.peg